Transport reactions in Homo sapiens (part 15 of 21)
Subsystem of blankName (saracardoso/Metabolic_Models), a genome-scale metabolic model of Homo sapiens. It holds 4034 reactions and 586 genes.

2853. Transport of Cis, Cis-11, 14-Eicosadienoyl Coenzyme A, Diffusion
   Cis,Cis-11,14-Eicosadienoic Acid [cytosol] <-> Cis,Cis-11,14-Eicosadienoic Acid [extracellular]

2854. Transport of Androsterone Sulfate
   androsterone sulfate [cytosol] <-> androsterone sulfate [extracellular]
   Evidence: PMID 20649839, 16317684

2855. Transport of 5, 12, 20-Trihete, Active Transport
   5,12,20-TriHETE [cytosol] + ATP [cytosol] + H2O [cytosol] -> ADP [cytosol] + H+ [cytosol] + Pi [cytosol] + 5,12,20-TriHETE [extracellular]
   Evidence: PMID 7966417 Closed in the default model.

2856. Transport of Leukotriene B5, Active Transport
   ATP [cytosol] + H2O [cytosol] + leukotriene B5 [cytosol] -> ADP [cytosol] + H+ [cytosol] + Pi [cytosol] + leukotriene B5 [extracellular]
   Evidence: PMID 7966417

2857. Intracellular Transport of Cortisone
   cortisone [endoplasmic reticulum] <-> cortisone [cytosol]
   Evidence: PMID 20649839, 16317684

2858. Extracellular Transport of Cortisone
   cortisone [cytosol] <-> cortisone [extracellular]
   Evidence: PMID 20649839, 16317684

2859. Transport of Dodecanedioic Acid by FATP
   ATP [cytosol] + H2O [cytosol] + Dodecanedioic Acid [cytosol] -> ADP [cytosol] + H+ [cytosol] + Pi [cytosol] + Dodecanedioic Acid [extracellular]
   Evidence: PMID 24653705, 9831619, 5555776, 23104810 Closed in the default model.

2860. Transport of Dodecanedioic Acid by Diffusion
   Dodecanedioic Acid [cytosol] <-> Dodecanedioic Acid [extracellular]

2861. Transport of N-Formimidoyl-L-Glutamate
   N-formimino-L-glutamate [cytosol] -> N-formimino-L-glutamate [extracellular] Closed in the default model.

2862. Transport of Galactitol
   galactitol [cytosol] <-> galactitol [extracellular]

2863. Transport of Glycerol-2-Phosphate
   2 H+ [cytosol] + Glycerol 2-Phosphate [cytosol] -> 2 H+ [extracellular] + Glycerol 2-Phosphate [extracellular] Closed in the default model.

2864. Transport of Hexadecanediocacid by FATP
   ATP [cytosol] + H2O [cytosol] + Hexadecanediocacid [cytosol] -> ADP [cytosol] + H+ [cytosol] + Pi [cytosol] + Hexadecanediocacid [extracellular]
   Evidence: PMID 24653705, 9831619, 5555776, 23104810 Closed in the default model.

2865. Transport of Hexadecanediocacid by Diffusion
   Hexadecanediocacid [cytosol] <-> Hexadecanediocacid [extracellular]
   Evidence: PMID 10331655, 11478366

2866. Transport of Homogentisate
   homogentisate [cytosol] <-> homogentisate [extracellular]

2867. Transport of Homocitrulline
   Homocitrulline [cytosol] <-> Homocitrulline [extracellular]

2868. 3- (3-Hydroxyphenyl)Propionate Transport via Proton Symport, Reversible into Caco 2 Cells
   H+ [extracellular] + 3-(3-Hydroxy-Phenyl)Propionate [extracellular] <-> H+ [cytosol] + 3-(3-Hydroxy-Phenyl)Propionate [cytosol]
   Evidence: PMID 15479001, 12663291, 12739169

2869. Transport of Hexanoate, Peroxisome
   hexanoyl-CoA [peroxisome] -> hexanoyl-CoA [cytosol] Closed in the default model.

2870. MAR00169
   hexanoyl-CoA [cytosol] <-> hexanoyl-CoA [mitochondria]
   Genes: DBI

2871. Transport of Hexanoate, Cytosol
   hexanoyl-CoA [cytosol] <-> hexanoyl-CoA [extracellular]

2872. Transport of W-Carboxy Leukotriene B4, Active Transport
   20-COOH-LTB4 [cytosol] + ATP [cytosol] + H2O [cytosol] -> ADP [cytosol] + H+ [cytosol] + Pi [cytosol] + 20-COOH-LTB4 [extracellular]
   Evidence: PMID 7966417 Closed in the default model.

2873. Transport of W-Hydroxyl Leukotriene B4, Intracellular Transport
   20-OH-LTB4 [endoplasmic reticulum] + ATP [endoplasmic reticulum] + H2O [endoplasmic reticulum] -> 20-OH-LTB4 [cytosol] + ADP [endoplasmic reticulum] + H+ [endoplasmic reticulum] + Pi [endoplasmic reticulum]
   Evidence: PMID 7966417 Closed in the default model.

2874. Transport of W-Hydroxyl Leukotriene B4, Active Transport
   20-OH-LTB4 [cytosol] + ATP [cytosol] + H2O [cytosol] -> ADP [cytosol] + H+ [cytosol] + Pi [cytosol] + 20-OH-LTB4 [extracellular]
   Evidence: PMID 7966417 Closed in the default model.

2875. Transport of L-Pipecolic Acid by Sodium Symport, Extracellular
   Na+ [cytosol] + L-pipecolate [cytosol] <-> Na+ [extracellular] + L-pipecolate [extracellular]
   Evidence: PMID 7464982

2876. Transport of L-Pipecolic Acid by Sodium Symport, Intracellular
   Na+ [cytosol] + L-pipecolate [cytosol] <-> L-pipecolate [peroxisome] + Na+ [peroxisome]
   Evidence: PMID 7464982

2877. Transport of Lathosterol, Energy Dependant
   ATP [cytosol] + H2O [cytosol] + lathosterol [cytosol] -> ADP [cytosol] + H+ [cytosol] + Pi [cytosol] + lathosterol [extracellular] Closed in the default model.

2878. Transport of Lathosterol, Diffusion
   lathosterol [cytosol] <-> lathosterol [extracellular]

2879. Transport of (R)-Mevalonate
   (R)-mevalonate [cytosol] <-> (R)-mevalonate [extracellular]
   Evidence: PMID 3643925

2880. Transport of N- (Omega)-Hydroxyarginine, Diffusion
   N-(omega)-hydroxyarginine [cytosol] -> N-(omega)-hydroxyarginine [extracellular] Closed in the default model.

2881. Transport of Phenylacetate by Diffusion
   phenylacetate [cytosol] <-> phenylacetate [extracellular]

2882. Transport of Erythro-5-Hydroxy-L-Lysinium, Diffusion
   L-hydroxylysine [cytosol] <-> L-hydroxylysine [extracellular]

2883. Transport of O-Phospho-L-Serine, Diffusion
   3-phosphoserine [cytosol] <-> 3-phosphoserine [extracellular]

2884. Transport of L-Saccharopinate, Intracellular
   saccharopine [cytosol] -> saccharopine [mitochondria] Closed in the default model.

2885. Transport of L-Saccharopinate, Extracellular
   saccharopine [cytosol] -> saccharopine [extracellular] Closed in the default model.

2886. Transport of Sebacic Acid by Diffusion
   Sebacicacid [cytosol] <-> Sebacicacid [extracellular]
   Evidence: PMID 20086080, 16829065, 19801636, 10446294

2887. Transport of Suberic Acid by Diffusion
   Suberic Acid [cytosol] <-> Suberic Acid [extracellular]
   Evidence: PMID 20086080, 16829065, 19801636, 10446294

2888. Transport of Cis-5, 8-Tetradecadienoic Acid, Active Transport
   ATP [cytosol] + H2O [cytosol] + Cia-5,8, Tetradecadienoic Acid [cytosol] -> ADP [cytosol] + H+ [cytosol] + Pi [cytosol] + Cia-5,8, Tetradecadienoic Acid [extracellular]
   Evidence: PMID 24653705, 9831619, 5555776, 23104810 Closed in the default model.

2889. Transport of Cis-5, 8-Tetradecadienoic Acid, Diffusion
   Cia-5,8, Tetradecadienoic Acid [cytosol] -> Cia-5,8, Tetradecadienoic Acid [extracellular] Closed in the default model.

2890. Transport of L-Threonate by Active Transport
   ATP [cytosol] + H2O [cytosol] + threonate [cytosol] -> ADP [cytosol] + H+ [cytosol] + Pi [cytosol] + threonate [extracellular]
   Evidence: PMID 10420182 Closed in the default model.

2891. Transport of Urocanate
   urocanate [cytosol] <-> urocanate [extracellular]

2892. Transport of W-Hydroxyl Arachidonic Acid, Intracellular
   10-HETE [endoplasmic reticulum] + ATP [endoplasmic reticulum] + H2O [endoplasmic reticulum] -> 10-HETE [cytosol] + ADP [endoplasmic reticulum] + H+ [endoplasmic reticulum] + Pi [endoplasmic reticulum]
   Evidence: PMID 24653705, 9831619, 5555776, 23104810 Closed in the default model.

2893. Transport of Acetyl Isoleucine, Intracellular
   Acetyl Isoleucine (Chemspider Id: 9964364) [mitochondria] -> Acetyl Isoleucine (Chemspider Id: 9964364) [cytosol] Closed in the default model.

2894. Transport of Acetyl Isoleucine, Extracellular
   Acetyl Isoleucine (Chemspider Id: 9964364) [cytosol] -> Acetyl Isoleucine (Chemspider Id: 9964364) [extracellular] Closed in the default model.

2895. Transport of Acetyl Leucine, Intracellular
   N-Acetylleucine [mitochondria] -> N-Acetylleucine [cytosol] Closed in the default model.

2896. Transport of Acetyl Leucine, Extracellular
   N-Acetylleucine [cytosol] -> N-Acetylleucine [extracellular] Closed in the default model.

2897. Transport of Acetyl Homoserine, Intracellular
   Acetylhomoserine [mitochondria] -> Acetylhomoserine [cytosol] Closed in the default model.

2898. Transport of Acetyl Homoserine, Extracellular
   Acetylhomoserine [cytosol] -> Acetylhomoserine [extracellular] Closed in the default model.

2899. Transport of Phenylacetylglycine, Extracellular
   Phenylacetylglycine_phacgly [cytosol] -> Phenylacetylglycine_phacgly [extracellular] Closed in the default model.

2900. Transport of Estriol
   ATP [cytosol] + estriol [cytosol] + H2O [cytosol] -> ADP [cytosol] + estriol [extracellular] + H+ [cytosol] + Pi [cytosol]
   Evidence: PMID 19489700 Closed in the default model.

2901. P-Cresol Uptake into the Liver
   P-Cresol [extracellular] -> P-Cresol [cytosol]
   Evidence: PMID 21343587 Closed in the default model.

2902. Transport of Trehalose, Reversible
   trehalose [extracellular] -> trehalose [cytosol]
   Evidence: PMID 12065209 Closed in the default model.

2903. Transport of 16Alpha-Hydroxyestrone
   16alpha-hydroxyestrone [cytosol] <-> 16alpha-hydroxyestrone [extracellular]
   Evidence: PMID 24870542

2904. Transport of Maltotetraose, Reversible
   maltotetraose [extracellular] <-> maltotetraose [cytosol]
   Evidence: PMID 24870542

2905. Transport of 6,7-Dihydrobiopterin
   dihydrobiopterin [cytosol] <-> dihydrobiopterin [extracellular]
   Evidence: PMID 24870542

2906. Transport of AlaArgCys, Extracellular
   H+ [extracellular] + Alanyl-Arginyl-Cysteine [extracellular] -> H+ [cytosol] + Alanyl-Arginyl-Cysteine [cytosol]
   Genes: SLC15A1 or SLC15A2 Closed in the default model.

2907. Transport of AlaArgGly, Extracellular
   H+ [extracellular] + Alanyl-Arginyl-Glycine [extracellular] -> H+ [cytosol] + Alanyl-Arginyl-Glycine [cytosol]
   Genes: SLC15A1 or SLC15A2 Closed in the default model.

2908. Transport of AlaAsnLeu, Extracellular
   H+ [extracellular] + Alanyl-Asparaginyl-Leucine [extracellular] -> H+ [cytosol] + Alanyl-Asparaginyl-Leucine [cytosol]
   Genes: SLC15A1 or SLC15A2 Closed in the default model.

2909. Transport of AlaGlyLys, Extracellular
   H+ [extracellular] + Alanyl-Glycyl-Lysine [extracellular] -> H+ [cytosol] + Alanyl-Glycyl-Lysine [cytosol]
   Genes: SLC15A1 or SLC15A2 Closed in the default model.

2910. Transport of AlaHisAla, Extracellular
   H+ [extracellular] + Alanyl-Histidyl-Alanine [extracellular] -> H+ [cytosol] + Alanyl-Histidyl-Alanine [cytosol]
   Genes: SLC15A1 or SLC15A2 Closed in the default model.

2911. Transport of AlaLysThr, Extracellular
   H+ [extracellular] + Alanyl-Lysine-Threonine [extracellular] -> H+ [cytosol] + Alanyl-Lysine-Threonine [cytosol]
   Genes: SLC15A1 or SLC15A2 Closed in the default model.

2912. Transport of ArgAlaAla, Extracellular
   H+ [extracellular] + Arginyl-Alanyl-Alanine [extracellular] -> H+ [cytosol] + Arginyl-Alanyl-Alanine [cytosol]
   Genes: SLC15A1 or SLC15A2 Closed in the default model.

2913. Transport of ArgAlaPhe, Extracellular
   H+ [extracellular] + Arginyl-Alanine-Phenylalanine [extracellular] -> H+ [cytosol] + Arginyl-Alanine-Phenylalanine [cytosol]
   Genes: SLC15A1 or SLC15A2 Closed in the default model.

2914. Transport of ArgAlaThr, Extracellular
   H+ [extracellular] + Arginyl-Alanyl-Threonine [extracellular] -> H+ [cytosol] + Arginyl-Alanyl-Threonine [cytosol]
   Genes: SLC15A1 or SLC15A2 Closed in the default model.

2915. Transport of ArgArg, Extracellular
   H+ [extracellular] + Arginyl-Arginine [extracellular] -> H+ [cytosol] + Arginyl-Arginine [cytosol]
   Genes: SLC15A1 or SLC15A2 Closed in the default model.

2916. Transport of ArgArgLys, Extracellular
   H+ [extracellular] + Arginyl-Arginyl-Lysine [extracellular] -> H+ [cytosol] + Arginyl-Arginyl-Lysine [cytosol]
   Genes: SLC15A1 or SLC15A2 Closed in the default model.

2917. Transport of ArgArgMet, Extracellular
   H+ [extracellular] + Arginyl-Arginyl-Metheonine [extracellular] -> H+ [cytosol] + Arginyl-Arginyl-Metheonine [cytosol]
   Genes: SLC15A1 or SLC15A2 Closed in the default model.

2918. Transport of ArgCysGly, Extracellular
   H+ [extracellular] + Arginyl-Cystinyl-Glycine [extracellular] -> H+ [cytosol] + Arginyl-Cystinyl-Glycine [cytosol]
   Genes: SLC15A1 or SLC15A2 Closed in the default model.

2919. Transport of ArgCysSer, Extracellular
   H+ [extracellular] + Arginyl-Cystinyl-Serine [extracellular] -> H+ [cytosol] + Arginyl-Cystinyl-Serine [cytosol]
   Genes: SLC15A1 or SLC15A2 Closed in the default model.

2920. Transport of ArgGluGlu, Extracellular
   H+ [extracellular] + Arginyl-Glutamyl-Glutamate [extracellular] -> H+ [cytosol] + Arginyl-Glutamyl-Glutamate [cytosol]
   Genes: SLC15A1 or SLC15A2 Closed in the default model.

2921. Transport of ArgGluPro, Extracellular
   H+ [extracellular] + Arginyl-Glutamyl-Proline [extracellular] -> H+ [cytosol] + Arginyl-Glutamyl-Proline [cytosol]
   Genes: SLC15A1 or SLC15A2 Closed in the default model.

2922. Transport of ArgGlyGly, Extracellular
   H+ [extracellular] + Arginyl-Glycyl-Glycine [extracellular] -> H+ [cytosol] + Arginyl-Glycyl-Glycine [cytosol]
   Genes: SLC15A1 or SLC15A2 Closed in the default model.

2923. Transport of ArgHisThr, Extracellular
   H+ [extracellular] + Arginyl-Histidyl-Threonine [extracellular] -> H+ [cytosol] + Arginyl-Histidyl-Threonine [cytosol]
   Genes: SLC15A1 or SLC15A2 Closed in the default model.

2924. Transport of ArgLeuPhe, Extracellular
   H+ [extracellular] + Arginyl-Leucyl-Phenylalanine [extracellular] -> H+ [cytosol] + Arginyl-Leucyl-Phenylalanine [cytosol]
   Genes: SLC15A1 or SLC15A2 Closed in the default model.

2925. Transport of ArgLysAsp, Extracellular
   H+ [extracellular] + Arginyl-Lysyl-Aspartate [extracellular] -> H+ [cytosol] + Arginyl-Lysyl-Aspartate [cytosol]
   Genes: SLC15A1 or SLC15A2 Closed in the default model.

2926. Transport of ArgPheArg, Extracellular
   H+ [extracellular] + Arginyl-Phenylalanine-Arginine [extracellular] -> H+ [cytosol] + Arginyl-Phenylalanine-Arginine [cytosol]
   Genes: SLC15A1 or SLC15A2 Closed in the default model.

2927. Transport of ArgProMet, Extracellular
   H+ [extracellular] + Arginyl-Prolyl-Methionine [extracellular] -> H+ [cytosol] + Arginyl-Prolyl-Methionine [cytosol]
   Genes: SLC15A1 or SLC15A2 Closed in the default model.

2928. Transport of ArgProThr, Extracellular
   H+ [extracellular] + Arginyl-Prolyl-Threonine [extracellular] -> H+ [cytosol] + Arginyl-Prolyl-Threonine [cytosol]
   Genes: SLC15A1 or SLC15A2 Closed in the default model.

2929. Transport of ArgSerSer, Extracellular
   H+ [extracellular] + Arginyl-Seryl-Serine [extracellular] -> H+ [cytosol] + Arginyl-Seryl-Serine [cytosol]
   Genes: SLC15A1 or SLC15A2 Closed in the default model.

2930. Transport of ArgtyrVal, Extracellular
   H+ [extracellular] + Argtyrval [extracellular] -> H+ [cytosol] + Argtyrval [cytosol]
   Genes: SLC15A1 or SLC15A2 Closed in the default model.

2931. Transport of ArgValCys, Extracellular
   H+ [extracellular] + Arginyl-Valyl-Cysteine [extracellular] -> H+ [cytosol] + Arginyl-Valyl-Cysteine [cytosol]
   Genes: SLC15A1 or SLC15A2 Closed in the default model.

2932. Transport of ArgValTrp, Extracellular
   H+ [extracellular] + Arginyl-Valyl-Tryptophan [extracellular] -> H+ [cytosol] + Arginyl-Valyl-Tryptophan [cytosol]
   Genes: SLC15A1 or SLC15A2 Closed in the default model.

2933. Transport of AsnAsnArg, Extracellular
   H+ [extracellular] + Asparaginyl-Asparaginyl-Arginine [extracellular] -> H+ [cytosol] + Asparaginyl-Asparaginyl-Arginine [cytosol]
   Genes: SLC15A1 or SLC15A2 Closed in the default model.

2934. Transport of AsnCysCys, Extracellular
   H+ [extracellular] + Asparaginyl-Cysteinyl-Cysteine [extracellular] -> H+ [cytosol] + Asparaginyl-Cysteinyl-Cysteine [cytosol]
   Genes: SLC15A1 or SLC15A2 Closed in the default model.

2935. Transport of AsnMetPro, Extracellular
   H+ [extracellular] + Asparaginyl-Methionyl-Proline [extracellular] -> H+ [cytosol] + Asparaginyl-Methionyl-Proline [cytosol]
   Genes: SLC15A1 or SLC15A2 Closed in the default model.

2936. Transport of AsnPheAsp, Extracellular
   H+ [extracellular] + Asparaginyl-Phenylalanyl-Aspartate [extracellular] -> H+ [cytosol] + Asparaginyl-Phenylalanyl-Aspartate [cytosol]
   Genes: SLC15A1 or SLC15A2 Closed in the default model.

2937. Transport of AsnPheCys, Extracellular
   H+ [extracellular] + Asparaginyl-Phenylalanyl-Cysteine [extracellular] -> H+ [cytosol] + Asparaginyl-Phenylalanyl-Cysteine [cytosol]
   Genes: SLC15A1 or SLC15A2 Closed in the default model.

2938. Transport of AsntyrGly, Extracellular
   H+ [extracellular] + Asparaginyl-Tyrosyl-Glycine [extracellular] -> H+ [cytosol] + Asparaginyl-Tyrosyl-Glycine [cytosol]
   Genes: SLC15A1 or SLC15A2 Closed in the default model.

2939. Transport of AsntyrPhe, Extracellular
   H+ [extracellular] + Asparaginyl-Tyrosyl-Phenylalanine [extracellular] -> H+ [cytosol] + Asparaginyl-Tyrosyl-Phenylalanine [cytosol]
   Genes: SLC15A1 or SLC15A2 Closed in the default model.

2940. Transport of AsntyrThr, Extracellular
   H+ [extracellular] + Asparaginyl-Tyrosyl-Threonine [extracellular] -> H+ [cytosol] + Asparaginyl-Tyrosyl-Threonine [cytosol]
   Genes: SLC15A1 or SLC15A2 Closed in the default model.

2941. Transport of AspAlaArg, Extracellular
   H+ [extracellular] + Asparaginyl-Alanyl-Arginine [extracellular] -> H+ [cytosol] + Asparaginyl-Alanyl-Arginine [cytosol]
   Genes: SLC15A1 or SLC15A2 Closed in the default model.

2942. Transport of AspAsnGlu, Extracellular
   H+ [extracellular] + Aspartyl-Asparaginyl-Glutamate [extracellular] -> H+ [cytosol] + Aspartyl-Asparaginyl-Glutamate [cytosol]
   Genes: SLC15A1 or SLC15A2 Closed in the default model.

2943. Transport of AspGlu, Extracellular
   H+ [extracellular] + Aspartyl-Glutamate [extracellular] -> H+ [cytosol] + Aspartyl-Glutamate [cytosol]
   Genes: SLC15A1 or SLC15A2 Closed in the default model.

2944. Transport of AspGluPro, Extracellular
   H+ [extracellular] + Aspartyl-Glutamyl-Proline [extracellular] -> H+ [cytosol] + Aspartyl-Glutamyl-Proline [cytosol]
   Genes: SLC15A1 or SLC15A2 Closed in the default model.

2945. Transport of AspGluTrp, Extracellular
   H+ [extracellular] + Aspartyl-Glutamyl-Tryptophan [extracellular] -> H+ [cytosol] + Aspartyl-Glutamyl-Tryptophan [cytosol]
   Genes: SLC15A1 or SLC15A2 Closed in the default model.

2946. Transport of AspHisCys, Extracellular
   H+ [extracellular] + Aspartyl-Histidyl-Cysteine [extracellular] -> H+ [cytosol] + Aspartyl-Histidyl-Cysteine [cytosol]
   Genes: SLC15A1 or SLC15A2 Closed in the default model.

2947. Transport of AspHisPro, Extracellular
   H+ [extracellular] + Aspartyl-Histidyl-Proline [extracellular] -> H+ [cytosol] + Aspartyl-Histidyl-Proline [cytosol]
   Genes: SLC15A1 or SLC15A2 Closed in the default model.

2948. Transport of AspLysGlu, Extracellular
   H+ [extracellular] + Aspartyl-Lysyl-Glutamate [extracellular] -> H+ [cytosol] + Aspartyl-Lysyl-Glutamate [cytosol]
   Genes: SLC15A1 or SLC15A2 Closed in the default model.

2949. Transport of AspLysHis, Extracellular
   H+ [extracellular] + Aspartyl-Lysyl-Histidine [extracellular] -> H+ [cytosol] + Aspartyl-Lysyl-Histidine [cytosol]
   Genes: SLC15A1 or SLC15A2 Closed in the default model.

2950. Transport of AspMetAsp, Extracellular
   H+ [extracellular] + Aspartyl-Methionyl-Aspartate [extracellular] -> H+ [cytosol] + Aspartyl-Methionyl-Aspartate [cytosol]
   Genes: SLC15A1 or SLC15A2 Closed in the default model.

2951. Transport of AspProLys, Extracellular
   H+ [extracellular] + Aspartyl-Prolyl-Lysine [extracellular] -> H+ [cytosol] + Aspartyl-Prolyl-Lysine [cytosol]
   Genes: SLC15A1 or SLC15A2 Closed in the default model.

2952. Transport of AspValAsn, Extracellular
   H+ [extracellular] + Aspartyl-Valyl-Asparagine [extracellular] -> H+ [cytosol] + Aspartyl-Valyl-Asparagine [cytosol]
   Genes: SLC15A1 or SLC15A2 Closed in the default model.

2953. Transport of CysAsnMet, Extracellular
   H+ [extracellular] + Cystyl-Asparaginyl-Methionine [extracellular] -> H+ [cytosol] + Cystyl-Asparaginyl-Methionine [cytosol]
   Genes: SLC15A1 or SLC15A2 Closed in the default model.

2954. Transport of CysAspPhe, Extracellular
   H+ [extracellular] + Cystyl-Aspartyl-Phenylalanine [extracellular] -> H+ [cytosol] + Cystyl-Aspartyl-Phenylalanine [cytosol]
   Genes: SLC15A1 or SLC15A2 Closed in the default model.

2955. Transport of CysCys, Extracellular
   H+ [extracellular] + Cystyl-Cysteine [extracellular] -> H+ [cytosol] + Cystyl-Cysteine [cytosol]
   Genes: SLC15A1 or SLC15A2 Closed in the default model.

2956. Transport of CysGlnMet, Extracellular
   H+ [extracellular] + Cystyl-Glutaminyl-Methionine [extracellular] -> H+ [cytosol] + Cystyl-Glutaminyl-Methionine [cytosol]
   Genes: SLC15A1 or SLC15A2 Closed in the default model.

2957. Transport of CysGluHis, Extracellular
   H+ [extracellular] + Cystyl-Glutamyl-Histidine [extracellular] -> H+ [cytosol] + Cystyl-Glutamyl-Histidine [cytosol]
   Genes: SLC15A1 or SLC15A2 Closed in the default model.

2958. Transport of CysGluTrp, Extracellular
   H+ [extracellular] + Cystyl-Glutamyl-Tryptophan [extracellular] -> H+ [cytosol] + Cystyl-Glutamyl-Tryptophan [cytosol]
   Genes: SLC15A1 or SLC15A2 Closed in the default model.

2959. Transport of CysLeuThr, Extracellular
   H+ [extracellular] + Cystyl-Leucyl-Threonine [extracellular] -> H+ [cytosol] + Cystyl-Leucyl-Threonine [cytosol]
   Genes: SLC15A1 or SLC15A2 Closed in the default model.

2960. Transport of CysSerMet, Extracellular
   H+ [extracellular] + Cystyl-Seryl-Methionine [extracellular] -> H+ [cytosol] + Cystyl-Seryl-Methionine [cytosol]
   Genes: SLC15A1 or SLC15A2 Closed in the default model.

2961. Transport of CystyrAsn, Extracellular
   H+ [extracellular] + Cystyl-Tyrosyl-Asparagine [extracellular] -> H+ [cytosol] + Cystyl-Tyrosyl-Asparagine [cytosol]
   Genes: SLC15A1 or SLC15A2 Closed in the default model.

2962. Transport of GlnAsnGln, Extracellular
   H+ [extracellular] + Glutaminyl-Asparaginyl-Glutamine [extracellular] -> H+ [cytosol] + Glutaminyl-Asparaginyl-Glutamine [cytosol]
   Genes: SLC15A1 or SLC15A2 Closed in the default model.

2963. Transport of GlnHisHis, Extracellular
   H+ [extracellular] + Glutaminyl-Histidyl-Histidine [extracellular] -> H+ [cytosol] + Glutaminyl-Histidyl-Histidine [cytosol]
   Genes: SLC15A1 or SLC15A2 Closed in the default model.

2964. Transport of GlnHisLys, Extracellular
   H+ [extracellular] + Glutaminyl-Histidyl-Lysine [extracellular] -> H+ [cytosol] + Glutaminyl-Histidyl-Lysine [cytosol]
   Genes: SLC15A1 or SLC15A2 Closed in the default model.

2965. Transport of GlnLysLys, Extracellular
   H+ [extracellular] + Glutaminyl-Lysyl-Lysine [extracellular] -> H+ [cytosol] + Glutaminyl-Lysyl-Lysine [cytosol]
   Genes: SLC15A1 or SLC15A2 Closed in the default model.

2966. Transport of GlnLysTrp, Extracellular
   H+ [extracellular] + Glutaminyl-Lysyl-Tryptophan [extracellular] -> H+ [cytosol] + Glutaminyl-Lysyl-Tryptophan [cytosol]
   Genes: SLC15A1 or SLC15A2 Closed in the default model.

2967. Transport of GlnProGlu, Extracellular
   H+ [extracellular] + Glutaminyl-Prolyl-Glutamate [extracellular] -> H+ [cytosol] + Glutaminyl-Prolyl-Glutamate [cytosol]
   Genes: SLC15A1 or SLC15A2 Closed in the default model.

2968. Transport of GlnTrpGlu, Extracellular
   H+ [extracellular] + Glutaminyl-Tryptophanyl-Glutamate [extracellular] -> H+ [cytosol] + Glutaminyl-Tryptophanyl-Glutamate [cytosol]
   Genes: SLC15A1 or SLC15A2 Closed in the default model.

2969. Transport of GlntyrLeu, Extracellular
   H+ [extracellular] + Glutaminyl-Tyrosyl-Leucine [extracellular] -> H+ [cytosol] + Glutaminyl-Tyrosyl-Leucine [cytosol]
   Genes: SLC15A1 or SLC15A2 Closed in the default model.

2970. Transport of GluArgLeu, Extracellular
   H+ [extracellular] + Glutaminyl-Arginyl-Leucine [extracellular] -> H+ [cytosol] + Glutaminyl-Arginyl-Leucine [cytosol]
   Genes: SLC15A1 or SLC15A2 Closed in the default model.

2971. Transport of GluAsnLeu, Extracellular
   H+ [extracellular] + Glutaminyl-Asparaginyl-Leucine [extracellular] -> H+ [cytosol] + Glutaminyl-Asparaginyl-Leucine [cytosol]
   Genes: SLC15A1 or SLC15A2 Closed in the default model.

2972. Transport of GluGlu, Extracellular
   H+ [extracellular] + Glutamyl-Glutamate [extracellular] -> H+ [cytosol] + Glutamyl-Glutamate [cytosol]
   Genes: SLC15A1 or SLC15A2 Closed in the default model.

2973. Transport of GluIleLys, Extracellular
   H+ [extracellular] + Glutamyl-Isoleucyl-Lysine [extracellular] -> H+ [cytosol] + Glutamyl-Isoleucyl-Lysine [cytosol]
   Genes: SLC15A1 or SLC15A2 Closed in the default model.

2974. Transport of GluLeu, Extracellular
   H+ [extracellular] + Glutamyl-Leucine [extracellular] -> H+ [cytosol] + Glutamyl-Leucine [cytosol]
   Genes: SLC15A1 or SLC15A2 Closed in the default model.

2975. Transport of GluMet, Extracellular
   H+ [extracellular] + Glutamyl-Methionine [extracellular] -> H+ [cytosol] + Glutamyl-Methionine [cytosol]
   Genes: SLC15A1 or SLC15A2 Closed in the default model.

2976. Transport of GluMetHis, Extracellular
   H+ [extracellular] + Glutamyl-Methioninyl-Histidine [extracellular] -> H+ [cytosol] + Glutamyl-Methioninyl-Histidine [cytosol]
   Genes: SLC15A1 or SLC15A2 Closed in the default model.

2977. Transport of GluThr, Extracellular
   H+ [extracellular] + Glutamyl-Threonine [extracellular] -> H+ [cytosol] + Glutamyl-Threonine [cytosol]
   Genes: SLC15A1 or SLC15A2 Closed in the default model.

2978. Transport of GluThrLys, Extracellular
   H+ [extracellular] + Glutamyl-Threonyl-Lysine [extracellular] -> H+ [cytosol] + Glutamyl-Threonyl-Lysine [cytosol]
   Genes: SLC15A1 or SLC15A2 Closed in the default model.

2979. Transport of GluTrpAla, Extracellular
   H+ [extracellular] + Glutamyl-Tryptophanyl-Alanine [extracellular] -> H+ [cytosol] + Glutamyl-Tryptophanyl-Alanine [cytosol]
   Genes: SLC15A1 or SLC15A2 Closed in the default model.

2980. Transport of GlyHisAsn, Extracellular
   H+ [extracellular] + Glycyl-Histidyl-Asparagine [extracellular] -> H+ [cytosol] + Glycyl-Histidyl-Asparagine [cytosol]
   Genes: SLC15A1 or SLC15A2 Closed in the default model.

2981. Transport of GlyHisLys, Extracellular
   H+ [extracellular] + Glycyl-Histidyl-Lysine [extracellular] -> H+ [cytosol] + Glycyl-Histidyl-Lysine [cytosol]
   Genes: SLC15A1 or SLC15A2 Closed in the default model.

2982. Transport of GlyLysCys, Extracellular
   H+ [extracellular] + Glycyl-Lysyl-Cysteine [extracellular] -> H+ [cytosol] + Glycyl-Lysyl-Cysteine [cytosol]
   Genes: SLC15A1 or SLC15A2 Closed in the default model.

2983. Transport of GlyLysPhe, Extracellular
   H+ [extracellular] + Glycyl-Lysyl-Phenylalanine [extracellular] -> H+ [cytosol] + Glycyl-Lysyl-Phenylalanine [cytosol]
   Genes: SLC15A1 or SLC15A2 Closed in the default model.

2984. Transport of GlytyrLys, Extracellular
   H+ [extracellular] + Glycyl-Tyrosyl-Lysine [extracellular] -> H+ [cytosol] + Glycyl-Tyrosyl-Lysine [cytosol]
   Genes: SLC15A1 or SLC15A2 Closed in the default model.

2985. Transport of GlyValHis, Extracellular
   H+ [extracellular] + Glycyl-Valyl-Histidine [extracellular] -> H+ [cytosol] + Glycyl-Valyl-Histidine [cytosol]
   Genes: SLC15A1 or SLC15A2 Closed in the default model.

2986. Transport of HisArgCys, Extracellular
   H+ [extracellular] + Histidyl-Arginyl-Cysteine [extracellular] -> H+ [cytosol] + Histidyl-Arginyl-Cysteine [cytosol]
   Genes: SLC15A1 or SLC15A2 Closed in the default model.

2987. Transport of HisArgSer, Extracellular
   H+ [extracellular] + Histidyl-Arginyl-Serine [extracellular] -> H+ [cytosol] + Histidyl-Arginyl-Serine [cytosol]
   Genes: SLC15A1 or SLC15A2 Closed in the default model.

2988. Transport of HisAsp, Extracellular
   H+ [extracellular] + Histidyl-Aspartate [extracellular] -> H+ [cytosol] + Histidyl-Aspartate [cytosol]
   Genes: SLC15A1 or SLC15A2 Closed in the default model.

2989. Transport of HisCysCys, Extracellular
   H+ [extracellular] + Histidyl-Cystyl-Cysteine [extracellular] -> H+ [cytosol] + Histidyl-Cystyl-Cysteine [cytosol]
   Genes: SLC15A1 or SLC15A2 Closed in the default model.

2990. Transport of HisGlnAla, Extracellular
   H+ [extracellular] + Histidyl-Glutaminyl-Alanine [extracellular] -> H+ [cytosol] + Histidyl-Glutaminyl-Alanine [cytosol]
   Genes: SLC15A1 or SLC15A2 Closed in the default model.

2991. Transport of HisGlu, Extracellular
   H+ [extracellular] + Histidyl-Glutamate [extracellular] -> H+ [cytosol] + Histidyl-Glutamate [cytosol]
   Genes: SLC15A1 or SLC15A2 Closed in the default model.

2992. Transport of HisGluGln, Extracellular
   H+ [extracellular] + Histidyl-Glutamyl-Glutamine [extracellular] -> H+ [cytosol] + Histidyl-Glutamyl-Glutamine [cytosol]
   Genes: SLC15A1 or SLC15A2 Closed in the default model.

2993. Transport of HisGlyLys, Extracellular
   H+ [extracellular] + Histidyl-Lysyl-Lysine [extracellular] -> H+ [cytosol] + Histidyl-Lysyl-Lysine [cytosol]
   Genes: SLC15A1 or SLC15A2 Closed in the default model.

2994. Transport of HisHisLys, Extracellular
   H+ [extracellular] + Histidyl-Histidyl-Lysine [extracellular] -> H+ [cytosol] + Histidyl-Histidyl-Lysine [cytosol]
   Genes: SLC15A1 or SLC15A2 Closed in the default model.

2995. Transport of HisLysAla, Extracellular
   H+ [extracellular] + Histidyl-Lysyl-Alanine [extracellular] -> H+ [cytosol] + Histidyl-Lysyl-Alanine [cytosol]
   Genes: SLC15A1 or SLC15A2 Closed in the default model.

2996. Transport of HisLysGlu, Extracellular
   H+ [extracellular] + Histidyl-Lysyl-Glutamate [extracellular] -> H+ [cytosol] + Histidyl-Lysyl-Glutamate [cytosol]
   Genes: SLC15A1 or SLC15A2 Closed in the default model.

2997. Transport of HisLysIle, Extracellular
   H+ [extracellular] + Histidyl-Lysyl-Isoleucine [extracellular] -> H+ [cytosol] + Histidyl-Lysyl-Isoleucine [cytosol]
   Genes: SLC15A1 or SLC15A2 Closed in the default model.

2998. Transport of HisLysThr, Extracellular
   H+ [extracellular] + Histidyl-Lysyl-Threonine [extracellular] -> H+ [cytosol] + Histidyl-Lysyl-Threonine [cytosol]
   Genes: SLC15A1 or SLC15A2 Closed in the default model.

2999. Transport of HisLysVal, Extracellular
   H+ [extracellular] + Histidyl-Lysyl-Valine [extracellular] -> H+ [cytosol] + Histidyl-Lysyl-Valine [cytosol]
   Genes: SLC15A1 or SLC15A2 Closed in the default model.

3000. Transport of HisMet, Extracellular
   H+ [extracellular] + Histidyl-Methionine [extracellular] -> H+ [cytosol] + Histidyl-Methionine [cytosol]
   Genes: SLC15A1 or SLC15A2 Closed in the default model.

3001. Transport of HisMetGln, Extracellular
   H+ [extracellular] + Histidyl-Methionyl-Glutamine [extracellular] -> H+ [cytosol] + Histidyl-Methionyl-Glutamine [cytosol]
   Genes: SLC15A1 or SLC15A2 Closed in the default model.

3002. Transport of HisPheArg, Extracellular
   H+ [extracellular] + Histidyl-Phenylalanyl-Arginine [extracellular] -> H+ [cytosol] + Histidyl-Phenylalanyl-Arginine [cytosol]
   Genes: SLC15A1 or SLC15A2 Closed in the default model.

3003. Transport of HisProLys, Extracellular
   H+ [extracellular] + Histidyl-Prolyl-Lysine [extracellular] -> H+ [cytosol] + Histidyl-Prolyl-Lysine [cytosol]
   Genes: SLC15A1 or SLC15A2 Closed in the default model.

3004. Transport of HisTrpHis, Extracellular
   H+ [extracellular] + Histidyl-Tryptophanyl-Histidine [extracellular] -> H+ [cytosol] + Histidyl-Tryptophanyl-Histidine [cytosol]
   Genes: SLC15A1 or SLC15A2 Closed in the default model.

3005. Transport of IleArgIle, Extracellular
   H+ [extracellular] + Isoleucyl-Arginyl-Isoleucine [extracellular] -> H+ [cytosol] + Isoleucyl-Arginyl-Isoleucine [cytosol]
   Genes: SLC15A1 or SLC15A2 Closed in the default model.

3006. Transport of IleAsnHis, Extracellular
   H+ [extracellular] + Isoleucyl-Asparaginyl-Histidine [extracellular] -> H+ [cytosol] + Isoleucyl-Asparaginyl-Histidine [cytosol]
   Genes: SLC15A1 or SLC15A2 Closed in the default model.

3007. Transport of IleAsp, Extracellular
   H+ [extracellular] + Isolecyl-Aspartate [extracellular] -> H+ [cytosol] + Isolecyl-Aspartate [cytosol]
   Genes: SLC15A1 or SLC15A2 Closed in the default model.

3008. Transport of IleGlnGlu, Extracellular
   H+ [extracellular] + Isolecyl-Glutaminyl-Glutamate [extracellular] -> H+ [cytosol] + Isolecyl-Glutaminyl-Glutamate [cytosol]
   Genes: SLC15A1 or SLC15A2 Closed in the default model.

3009. Transport of IleGlyArg, Extracellular
   H+ [extracellular] + Isolecyl-Glycyl-Arginine [extracellular] -> H+ [cytosol] + Isolecyl-Glycyl-Arginine [cytosol]
   Genes: SLC15A1 or SLC15A2 Closed in the default model.

3010. Transport of IleProLys, Extracellular
   H+ [extracellular] + Isolecyl-Prolyl-Lysine [extracellular] -> H+ [cytosol] + Isolecyl-Prolyl-Lysine [cytosol]
   Genes: SLC15A1 or SLC15A2 Closed in the default model.

3011. Transport of IleSerArg, Extracellular
   H+ [extracellular] + Isolecyl-Seryl-Arginine [extracellular] -> H+ [cytosol] + Isolecyl-Seryl-Arginine [cytosol]
   Genes: SLC15A1 or SLC15A2 Closed in the default model.

3012. Transport of IleTrptyr, Extracellular
   H+ [extracellular] + Isolecyl-Tryptophanyl-Tyrosine [extracellular] -> H+ [cytosol] + Isolecyl-Tryptophanyl-Tyrosine [cytosol]
   Genes: SLC15A1 or SLC15A2 Closed in the default model.

3013. Transport of LeuAlaArg, Extracellular
   H+ [extracellular] + Leucyl-Alanyl-Arginine [extracellular] -> H+ [cytosol] + Leucyl-Alanyl-Arginine [cytosol]
   Genes: SLC15A1 or SLC15A2 Closed in the default model.

3014. Transport of LeuAsnAsp, Extracellular
   H+ [extracellular] + Leucyl-Asparaginyl-Aspartate [extracellular] -> H+ [cytosol] + Leucyl-Asparaginyl-Aspartate [cytosol]
   Genes: SLC15A1 or SLC15A2 Closed in the default model.

3015. Transport of LeuAspLys, Extracellular
   H+ [extracellular] + Leucyl-Aspartyl-Lysine [extracellular] -> H+ [cytosol] + Leucyl-Aspartyl-Lysine [cytosol]
   Genes: SLC15A1 or SLC15A2 Closed in the default model.

3016. Transport of LeuLeuTrp, Extracellular
   H+ [extracellular] + Leucyl-Leucyl-Tryptophan [extracellular] -> H+ [cytosol] + Leucyl-Leucyl-Tryptophan [cytosol]
   Genes: SLC15A1 or SLC15A2 Closed in the default model.

3017. Transport of LeuPro, Extracellular
   H+ [extracellular] + Leucyl-Proline [extracellular] -> H+ [cytosol] + Leucyl-Proline [cytosol]
   Genes: SLC15A1 or SLC15A2 Closed in the default model.

3018. Transport of LeuProArg, Extracellular
   H+ [extracellular] + Leucyl-Prolyl-Arginine [extracellular] -> H+ [cytosol] + Leucyl-Prolyl-Arginine [cytosol]
   Genes: SLC15A1 or SLC15A2 Closed in the default model.

3019. Transport of LeuSerTrp, Extracellular
   H+ [extracellular] + Leucyl-Seryl-Tryptophan [extracellular] -> H+ [cytosol] + Leucyl-Seryl-Tryptophan [cytosol]
   Genes: SLC15A1 or SLC15A2 Closed in the default model.

3020. Transport of LeuTrp, Extracellular
   H+ [extracellular] + Leucyl-Tryptophan [extracellular] -> H+ [cytosol] + Leucyl-Tryptophan [cytosol]
   Genes: SLC15A1 or SLC15A2 Closed in the default model.

3021. Transport of LeuTrpArg, Extracellular
   H+ [extracellular] + Leucyl-Tryptophanyl-Arginine [extracellular] -> H+ [cytosol] + Leucyl-Tryptophanyl-Arginine [cytosol]
   Genes: SLC15A1 or SLC15A2 Closed in the default model.

3022. Transport of Leutyrtyr, Extracellular
   H+ [extracellular] + Leucyl-Tyrosyl-Tyrosine [extracellular] -> H+ [cytosol] + Leucyl-Tyrosyl-Tyrosine [cytosol]
   Genes: SLC15A1 or SLC15A2 Closed in the default model.

3023. Transport of LeuVal, Extracellular
   H+ [extracellular] + Leucyl-Valine [extracellular] -> H+ [cytosol] + Leucyl-Valine [cytosol]
   Genes: SLC15A1 or SLC15A2 Closed in the default model.

3024. Transport of LysArgLeu, Extracellular
   H+ [extracellular] + Lysyl-Arginyl-Leucine [extracellular] -> H+ [cytosol] + Lysyl-Arginyl-Leucine [cytosol]
   Genes: SLC15A1 or SLC15A2 Closed in the default model.

3025. Transport of LysCysHis, Extracellular
   H+ [extracellular] + Lysyl-Cysteinyl-Histidine [extracellular] -> H+ [cytosol] + Lysyl-Cysteinyl-Histidine [cytosol]
   Genes: SLC15A1 or SLC15A2 Closed in the default model.

3026. Transport of LysGlnPhe, Extracellular
   H+ [extracellular] + Lysyl-Glutaminyl-Phenylalanine [extracellular] -> H+ [cytosol] + Lysyl-Glutaminyl-Phenylalanine [cytosol]
   Genes: SLC15A1 or SLC15A2 Closed in the default model.

3027. Transport of LysGluGlu, Extracellular
   H+ [extracellular] + Lysyl-Glutamyl-Glutamate [extracellular] -> H+ [cytosol] + Lysyl-Glutamyl-Glutamate [cytosol]
   Genes: SLC15A1 or SLC15A2 Closed in the default model.

3028. Transport of LysLysLys, Extracellular
   H+ [extracellular] + Lysyl-Lysyl-Lysine [extracellular] -> H+ [cytosol] + Lysyl-Lysyl-Lysine [cytosol]
   Genes: SLC15A1 or SLC15A2 Closed in the default model.

3029. Transport of LysPheIle, Extracellular
   H+ [extracellular] + Lysyl-Phenylalanyl-Isoleucine [extracellular] -> H+ [cytosol] + Lysyl-Phenylalanyl-Isoleucine [cytosol]
   Genes: SLC15A1 or SLC15A2 Closed in the default model.

3030. Transport of LysTrpArg, Extracellular
   H+ [extracellular] + Lysyl-Tryptophanyl-Arginine [extracellular] -> H+ [cytosol] + Lysyl-Tryptophanyl-Arginine [cytosol]
   Genes: SLC15A1 or SLC15A2 Closed in the default model.